Glycerolipid metabolism in Nitratidesulfovibrio vulgaris str. 'Miyazaki F'
Subsystem of KBase model GCF_000021385.1, a genome-scale metabolic model of Nitratidesulfovibrio vulgaris str. 'Miyazaki F'. It holds 3 reactions and 6 genes.
The model file names no subsystems; reactions are grouped by the subsystem or pathway that their identifiers have in BiGG, VMH, KEGG or MetaCyc, so a group may be only a fragment of its pathway.

1. ATP:glycerol 3-phosphotransferase (rxn00615_c0), EC 2.7.1.30
   ATP + Glycerol <-> ADP + H+ + Glycerol-3-phosphate  (cytosol)
   Genes: DVMF_RS04115
   KEGG R00847

2. Glycerol:NAD+ oxidoreductase (rxn00763_c0), EC 1.1.1.-, 1.1.1.1, 1.1.1.21
   NAD + Glycerol <-> NADH + H+ + D-Glyceraldehyde  (cytosol)
   Genes: DVMF_RS11785 and DVMF_RS01660 and DVMF_RS06680
   KEGG R01036

3. D-Glyceraldehyde:NAD+ oxidoreductase (rxn01286_c0), EC 1.2.1.3
   H2O + NAD + D-Glyceraldehyde -> NADH + 2 H+ + Glycerate  (cytosol)
   Genes: DVMF_RS08985 and DVMF_RS13355
   KEGG R01752

Genes: DVMF_RS04115, DVMF_RS11785, DVMF_RS01660, DVMF_RS06680, DVMF_RS08985, DVMF_RS13355